AGORA2 Streptococcus pneumoniae GA47388: Glycerophospholipid metabolism
Organism: Streptococcus pneumoniae GA47388
123 reactions and 16 genes.

reaction | equation | compartment | EC | gene rule | PMID
14-methyl-hexa-decanoyl-ACP[acyl-carrier-protein] transferase | 14-methyl-hexa-decanoyl-ACP + CoA ⇌ acyl carrier protein + fa12coa,Anteiso-C17:0 CoA Anteisoheptadecanoyl-CoA | cytosol | 2.3.1.180 | SPAR96_RS05280 | -
2-methylbutanoyl-CoA[acyl-carrier-protein] transferase | 2-methylbutanoyl-CoA(4-) + acyl carrier protein ⇌ 2-methylbutanoyl-ACP,2-methylbutyryl-ACP + CoA | cytosol | 2.3.1.180 | SPAR96_RS05280 | -
12-methyl-tetra-decanoyl-ACP[acyl-carrier-protein] transferase | 12-methyl-tetra-decanoyl-ACP + CoA ⇌ acyl carrier protein + fa4coa,Anteiso-C15:0 CoA Anteisopentadecanoyl-CoA | cytosol | 2.3.1.180 | SPAR96_RS05280 | -
2-methylpropionyl-CoA[acyl-carrier-protein] transferase | acyl carrier protein + isobutyryl-CoA(4-) ⇌ 2-methylpropionyl-ACP,isobutyryl-ACP + CoA | cytosol | 2.3.1.180 | SPAR96_RS05280 | -
14-methyl-pentadecanoyl-ACP[acyl-carrier-protein] transferase | 14-methyl-pentadecanoyl-ACP + CoA ⇌ acyl carrier protein + fa6coa,Iso-C16:0 CoA Isohexadecanoyl-CoA | cytosol | 2.3.1.180 | SPAR96_RS05280 | -
15-methyl-hexa-decanoyl-ACP[acyl-carrier-protein] transferase | 15-methyl-hexa-decanoyl-ACP + CoA ⇌ acyl carrier protein + fa11coa, Iso-C17:0 CoA Isoheptadecanoyl-CoA | cytosol | 2.3.1.180 | SPAR96_RS05280 | -
13-methyl-tetra-decanoyl-ACP[acyl-carrier-protein] transferase | 13-methyl-tetra-decanoyl-ACP + CoA ⇌ acyl carrier protein + fa3coa,Iso-C15:0 CoA Isopentadecanoyl-CoA | cytosol | 2.3.1.180 | SPAR96_RS05280 | -
12-methyl-tridecanoyl-ACP[acyl-carrier-protein] transferase | 12-methyl-tridecanoyl-ACP + CoA ⇌ acyl carrier protein + fa1coa,Iso-C14:0 CoA Isotetradecanoyl-CoA | cytosol | 2.3.1.180 | SPAR96_RS05280 | -
3-methylbutanoyl-CoA[acyl-carrier-protein] transferase | acyl carrier protein + Isovaleryl-CoA ⇌ 3-methylbutanoyl-ACP,isovaleryl-ACP + CoA | cytosol | 2.3.1.180 | SPAR96_RS05280 | -
hexadecanoyl-ACP[acyl-carrier-protein] transferase | CoA + Palmitoyl-ACP (n-C16:0ACP) ⇌ acyl carrier protein + Palmitoyl-CoA (n-C16:0CoA) | cytosol | 2.3.1.180 | SPAR96_RS05280 | -
stearyl-ACP[acyl-carrier-protein] transferase | CoA + Octadecanoyl-ACP (n-C18:0ACP) ⇌ acyl carrier protein + Stearoyl-CoA (n-C18:0CoA) | cytosol | 2.3.1.180 | SPAR96_RS05280 | -
tetradecanoyl-ACP[acyl-carrier-protein] transferase | CoA + Myristoyl-ACP (n-C14:0ACP) ⇌ acyl carrier protein + Tetradecanoyl-CoA (n-C14:0CoA) | cytosol | 2.3.1.180 | SPAR96_RS05280 | -
myristoyl-1-acylglycerol-3-phosphate O-acyltransferase | 1-tetradecanoyl-sn-glycerol 3-phosphate + Tetradecanoyl-CoA (n-C14:0CoA) → CoA + 1,2-ditetradecanoyl-sn-glycerol 3-phosphate | cytosol | 2.3.1.51 | SPAR96_RS10900 | -
CDP-diacylglycerol synthetase (n-C14:0) | CTP + H+ + 1,2-ditetradecanoyl-sn-glycerol 3-phosphate → CDP-1,2-ditetradecanoylglycerol + Diphosphate | cytosol | 2.7.7.41 | SPAR96_RS04625 | -
Phosphatidylglycerol synthase (n-C14:0) | CDP-1,2-ditetradecanoylglycerol + Glycerol 3-phosphate → CMP + H+ + Phosphatidylglycerophosphate (ditetradecanoyl, n-C14:0) | cytosol | 2.7.8.5 | SPAR96_RS14080 | -
phosphatidylglycerol phosphate phosphatase (n-C14:0) | H2O + Phosphatidylglycerophosphate (ditetradecanoyl, n-C14:0) → Phosphatidylglycerol (ditetradecanoyl, n-C14:0) + phosphate | cytosol | 3.1.3.27 | SPAR96_RS12385 | -
myristoyl-cardiolipin synthase | 2 Phosphatidylglycerol (ditetradecanoyl, n-C14:0) ⇌ cardiolipin (tetratetradecanoyl, n-C14:0) + Glycerol | cytosol | 2.7.8.- | SPAR96_RS04320 | -
palmitoyl-cardiolipin synthase | 2 Phosphatidylglycerol (dihexadecanoyl, n-C16:0) ⇌ cardiolipin (tetrahexadecanoyl, n-C16:0) + Glycerol | cytosol | 2.7.8.- | SPAR96_RS04320 | -
stearoyl-cardiolipin synthase | 2 Phosphatidylglycerol (dioctadecanoyl, n-C18:0) ⇌ cardiolipin (tetraoctadecanoyl, n-C18:0) + Glycerol | cytosol | 2.7.8.- | SPAR96_RS04320 | -
anteisopentadecanoyl-cardiolipin synthase | 2 Phosphatidylglycerol (12-methyl-tetradecanoyl, anteiso-C15) ⇌ cardiolipin (12-methyl-tetradecanoyl, anteiso-C15) + Glycerol | cytosol | 2.7.8.- | SPAR96_RS04320 | -
anteisoheptadecanoyl-cardiolipin synthase | 2 Phosphatidylglycerol (14-methyl-hexadecanoyl, anteiso-C17) ⇌ cardiolipin (14-methyl-hexadecanoyl, anteiso-C17) + Glycerol | cytosol | 2.7.8.- | SPAR96_RS04320 | -
isotetradecanoyl-cardiolipin synthase | 2 Phosphatidylglycerol (12-methyltridecanoyl, iso-C14) ⇌ cardiolipin (12-methyl-tridecanoyl, iso-C14) + Glycerol | cytosol | 2.7.8.- | SPAR96_RS04320 | -
isopentadecanoyl-cardiolipin synthase | 2 Phosphatidylglycerol (13-methyltetradecanoyl, iso-C15) ⇌ cardiolipin (13-methyl-tetradecanoyl, iso-C15) + Glycerol | cytosol | 2.7.8.- | SPAR96_RS04320 | -
isohexadecanoyl-cardiolipin synthase | 2 Phosphatidylglycerol (14-methylpentadecanoyl, iso-C16) ⇌ cardiolipin (14-methyl-pentadecanoyl, iso-C16) + Glycerol | cytosol | 2.7.8.- | SPAR96_RS04320 | -
isoheptadecanoyl-cardiolipin synthase | 2 Phosphatidylglycerol (15-methyl-hexadecanoyl, iso-C17) ⇌ cardiolipin (15-methyl-hexadecanoyl, iso-C17) + Glycerol | cytosol | 2.7.8.- | SPAR96_RS04320 | -
Glycerol dehydrogenase | Glycerol + NAD+ → glycerone + H+ + NADH | cytosol | 1.1.1.6 | SPAR96_RS04590 | -
Glycerol Kinase | ATP + Glycerol → ADP + Glycerol 3-phosphate + H+ | cytosol | 2.7.1.30 | SPAR96_RS13900 | -
glycerol-3-phosphate acyltransferase (C12:0) | Dodecanoyl-ACP (n-C12:0ACP) + Glycerol 3-phosphate → 1-acyl-sn-glycerol 3-phosphate(2-) + acyl carrier protein | cytosol | 2.3.1.15 | SPAR96_RS03515 and SPAR96_RS07725 | -
1-tetradecanoyl-sn-glycerol 3-phosphate O-acyltransferase (n-C12:0) | 1-acyl-sn-glycerol 3-phosphate(2-) + Dodecanoyl-ACP (n-C12:0ACP) → acyl carrier protein + 1,2-didodecanoyl-sn-glycerol 3-phosphate | cytosol | 2.3.1.51 | SPAR96_RS10900 | -
CDP-diacylglycerol synthetase (n-C12:0) | CTP + H+ + 1,2-didodecanoyl-sn-glycerol 3-phosphate → CDP-1,2-didodecanoylglycerol + Diphosphate | cytosol | 2.7.7.41 | SPAR96_RS04625 | -
Phosphatidylglycerol synthase (n-C12:0) | CDP-1,2-didodecanoylglycerol + Glycerol 3-phosphate → CMP + H+ + Phosphatidylglycerophosphate (didodecanoyl, n-C12:0) | cytosol | 2.7.8.5 | SPAR96_RS14080 | -
phosphatidylglycerol phosphate phosphatase (n-C14:0) | H2O + Phosphatidylglycerophosphate (didodecanoyl, n-C12:0) → Phosphatidylglycerol (didodecanoyl, n-C12:0) + phosphate | cytosol | 3.1.3.27 | SPAR96_RS12385 | -
glycerol-3-phosphate acyltransferase (C14:0) | Glycerol 3-phosphate + Myristoyl-ACP (n-C14:0ACP) → 1-tetradecanoyl-sn-glycerol 3-phosphate + acyl carrier protein | cytosol | 2.3.1.15 | SPAR96_RS03515 and SPAR96_RS07725 | -
1-tetradecanoyl-sn-glycerol 3-phosphate O-acyltransferase (n-C14:0) | 1-tetradecanoyl-sn-glycerol 3-phosphate + Myristoyl-ACP (n-C14:0ACP) → acyl carrier protein + 1,2-ditetradecanoyl-sn-glycerol 3-phosphate | cytosol | 2.3.1.51 | SPAR96_RS10900 | -
glycerol-3-phosphate acyltransferase (C14:1) | Glycerol 3-phosphate + cis-tetradec-7-enoyl-[acyl-carrier protein] (n-C14:1) → 1-tetradec-7-enoyl-sn-glycerol 3-phosphate + acyl carrier protein | cytosol | 2.3.1.15 | SPAR96_RS07725 and SPAR96_RS03515 | -
1-tetradec-7-enoyl-sn-glycerol 3-phosphate O-acyltransferase (n-C14:1) | 1-tetradec-7-enoyl-sn-glycerol 3-phosphate + cis-tetradec-7-enoyl-[acyl-carrier protein] (n-C14:1) → acyl carrier protein + 1,2-ditetradec-7-enoyl-sn-glycerol 3-phosphate | cytosol | 2.3.1.51 | SPAR96_RS10900 | -
CDP-diacylglycerol synthetase (n-C14:1) | CTP + H+ + 1,2-ditetradec-7-enoyl-sn-glycerol 3-phosphate → CDP-1,2-ditetradec-7-enoylglycerol + Diphosphate | cytosol | 2.7.7.41 | SPAR96_RS04625 | -
Phosphatidylglycerol synthase (n-C14:1) | CDP-1,2-ditetradec-7-enoylglycerol + Glycerol 3-phosphate → CMP + H+ + Phosphatidylglycerophosphate (ditetradec-7-enoyl, n-C14:1) | cytosol | 2.7.8.5 | SPAR96_RS14080 | -
phosphatidylglycerol phosphate phosphatase (n-C14:1) | H2O + Phosphatidylglycerophosphate (ditetradec-7-enoyl, n-C14:1) → Phosphatidylglycerol (ditetradec-7-enoyl, n-C14:1) + phosphate | cytosol | 3.1.3.27 | SPAR96_RS12385 | -
glycerol-3-phosphate acyltransferase (C16:0) | Glycerol 3-phosphate + Palmitoyl-ACP (n-C16:0ACP) → 1-hexadecanoyl-sn-glycerol 3-phosphate + acyl carrier protein | cytosol | 2.3.1.15 | SPAR96_RS03515 and SPAR96_RS07725 | -
palmitoyl-1-acylglycerol-3-phosphate O-acyltransferase | 1-hexadecanoyl-sn-glycerol 3-phosphate + Palmitoyl-CoA (n-C16:0CoA) → CoA + 1,2-dihexadecanoyl-sn-glycerol 3-phosphate | cytosol | 2.3.1.51 | SPAR96_RS10900 | -
CDP-diacylglycerol synthetase (n-C16:0) | CTP + H+ + 1,2-dihexadecanoyl-sn-glycerol 3-phosphate → CDP-1,2-dihexadecanoylglycerol + Diphosphate | cytosol | 2.7.7.41 | SPAR96_RS04625 | -
Phosphatidylglycerol synthase (n-C16:0) | CDP-1,2-dihexadecanoylglycerol + Glycerol 3-phosphate → CMP + H+ + Phosphatidylglycerophosphate (dihexadecanoyl, n-C16:0) | cytosol | 2.7.8.5 | SPAR96_RS14080 | -
phosphatidylglycerol phosphate phosphatase (n-C16:0) | H2O + Phosphatidylglycerophosphate (dihexadecanoyl, n-C16:0) → Phosphatidylglycerol (dihexadecanoyl, n-C16:0) + phosphate | cytosol | 3.1.3.27 | SPAR96_RS12385 | -
1-hexadecanoyl-sn-glycerol 3-phosphate O-acyltransferase (n-C16:0) | 1-hexadecanoyl-sn-glycerol 3-phosphate + Palmitoyl-ACP (n-C16:0ACP) → acyl carrier protein + 1,2-dihexadecanoyl-sn-glycerol 3-phosphate | cytosol | 2.3.1.51 | SPAR96_RS10900 | -
glycerol-3-phosphate acyltransferase (C16:1) | Glycerol 3-phosphate + cis-hexadec-9-enoyl-[acyl-carrier protein] (n-C16:1) → 1-hexadec-9-enoyl-sn-glycerol 3-phosphate + acyl carrier protein | cytosol | 2.3.1.15 | SPAR96_RS07725 and SPAR96_RS03515 | -
1-hexadec-7-enoyl-sn-glycerol 3-phosphate O-acyltransferase (n-C16:1) | 1-hexadec-9-enoyl-sn-glycerol 3-phosphate + cis-hexadec-9-enoyl-[acyl-carrier protein] (n-C16:1) → acyl carrier protein + 1,2-dihexadec-9-enoyl-sn-glycerol 3-phosphate | cytosol | 2.3.1.51 | SPAR96_RS10900 | -
CDP-diacylglycerol synthetase (n-C16:1) | CTP + H+ + 1,2-dihexadec-9-enoyl-sn-glycerol 3-phosphate → CDP-1,2-dihexadec-9-enoylglycerol + Diphosphate | cytosol | 2.7.7.41 | SPAR96_RS04625 | -
Phosphatidylglycerol synthase (n-C16:1) | CDP-1,2-dihexadec-9-enoylglycerol + Glycerol 3-phosphate → CMP + H+ + Phosphatidylglycerophosphate (dihexadec-9-enoyl, n-C16:1) | cytosol | 2.7.8.5 | SPAR96_RS14080 | -
phosphatidylglycerol phosphate phosphatase (n-C16:1) | H2O + Phosphatidylglycerophosphate (dihexadec-9-enoyl, n-C16:1) → Phosphatidylglycerol (dihexadec-9-enoyl, n-C16:1) + phosphate | cytosol | 3.1.3.27 | SPAR96_RS12385 | -
glycerol-3-phosphate acyltransferase (C18:0) | Glycerol 3-phosphate + Octadecanoyl-ACP (n-C18:0ACP) → 1-octadecanoyl-sn-glycerol 3-phosphate + acyl carrier protein | cytosol | 2.3.1.15 | SPAR96_RS07725 and SPAR96_RS03515 | -
stearoyl-1-acylglycerol-3-phosphate O-acyltransferase | 1-octadecanoyl-sn-glycerol 3-phosphate + Stearoyl-CoA (n-C18:0CoA) → CoA + 1,2-dioctadecanoyl-sn-glycerol 3-phosphate | cytosol | 2.3.1.51 | SPAR96_RS10900 | -
CDP-diacylglycerol synthetase (n-C18:0) | CTP + H+ + 1,2-dioctadecanoyl-sn-glycerol 3-phosphate → CDP-1,2-dioctadecanoylglycerol + Diphosphate | cytosol | 2.7.7.41 | SPAR96_RS04625 | -
Phosphatidylglycerol synthase (n-C18:0) | CDP-1,2-dioctadecanoylglycerol + Glycerol 3-phosphate → CMP + H+ + Phosphatidylglycerophosphate (dioctadecanoyl, n-C18:0) | cytosol | 2.7.8.5 | SPAR96_RS14080 | -
phosphatidylglycerol phosphate phosphatase (n-C18:0) | H2O + Phosphatidylglycerophosphate (dioctadecanoyl, n-C18:0) → Phosphatidylglycerol (dioctadecanoyl, n-C18:0) + phosphate | cytosol | 3.1.3.27 | SPAR96_RS12385 | -
Phosphatidylserine syntase (n-C18:0) | CDP-1,2-dioctadecanoylglycerol + L-serine → CMP + H+ + phosphatidylserine (dioctadecanoyl, n-C18:0) | cytosol | 2.7.8.8 | - | -
Phosphatidylserine decarboxylase (n-C18:0) | H+ + phosphatidylserine (dioctadecanoyl, n-C18:0) → CO2 + phosphatidylethanolamine (dioctadecanoyl, n-C18:0) | cytosol | 4.1.1.65 | - | -
Phosphatidate phosphatase (n-C18:0) | H2O + 1,2-dioctadecanoyl-sn-glycerol 3-phosphate → 1,2-Diacyl-sn-glycerol (dioctadecanoyl, n-C18:0) + phosphate | cytosol | 3.1.3.4 | - | -
diacylglycerol kinase (n-C18:0) | 1,2-Diacyl-sn-glycerol (dioctadecanoyl, n-C18:0) + ATP → ADP + H+ + 1,2-dioctadecanoyl-sn-glycerol 3-phosphate | cytosol | 2.7.1.107 | SPAR96_RS08315 | -
1-octadecanoyl-sn-glycerol 3-phosphate O-acyltransferase (n-C18:0) | 1-octadecanoyl-sn-glycerol 3-phosphate + Octadecanoyl-ACP (n-C18:0ACP) → acyl carrier protein + 1,2-dioctadecanoyl-sn-glycerol 3-phosphate | cytosol | 2.3.1.51 | SPAR96_RS10900 | -
glycerol-3-phosphate acyltransferase (C18:1) | Glycerol 3-phosphate + cis-octadec-11-enoyl-[acyl-carrier protein] (n-C18:1) → 1-octadec-11-enoyl-sn-glycerol 3-phosphate + acyl carrier protein | cytosol | 2.3.1.15 | SPAR96_RS07725 and SPAR96_RS03515 | -
1-octadec-7-enoyl-sn-glycerol 3-phosphate O-acyltransferase (n-C18:1) | 1-octadec-11-enoyl-sn-glycerol 3-phosphate + cis-octadec-11-enoyl-[acyl-carrier protein] (n-C18:1) → acyl carrier protein + 1,2-dioctadec-11-enoyl-sn-glycerol 3-phosphate | cytosol | 2.3.1.51 | SPAR96_RS10900 | -
CDP-diacylglycerol synthetase (n-C18:1) | CTP + H+ + 1,2-dioctadec-11-enoyl-sn-glycerol 3-phosphate → CDP-1,2-dioctadec-11-enoylglycerol + Diphosphate | cytosol | 2.7.7.41 | SPAR96_RS04625 | -
Phosphatidylglycerol synthase (n-C18:1) | CDP-1,2-dioctadec-11-enoylglycerol + Glycerol 3-phosphate → CMP + H+ + Phosphatidylglycerophosphate (dioctadec-11-enoyl, n-C18:1) | cytosol | 2.7.8.5 | SPAR96_RS14080 | -
phosphatidylglycerol phosphate phosphatase (n-C18:1) | H2O + Phosphatidylglycerophosphate (dioctadec-11-enoyl, n-C18:1) → Phosphatidylglycerol (dioctadec-11-enoyl, n-C18:1) + phosphate | cytosol | 3.1.3.27 | SPAR96_RS12385 | -
anteisopentadecanoyl-glycerol-3-phosphate O-acyltransferase | fa4coa,Anteiso-C15:0 CoA Anteisopentadecanoyl-CoA + Glycerol 3-phosphate + H+ → 1-anteisopentadecanoyl-sn-glycerol 3-phosphate (12-methyl-tetradecanoyl, anteiso-C15) + CoA | cytosol | 2.3.1.15 | SPAR96_RS07725 and SPAR96_RS03515 | -
anteisopentadecanoyl-1-acylglycerol-3-phosphate O-acyltransferase | 1-anteisopentadecanoyl-sn-glycerol 3-phosphate (12-methyl-tetradecanoyl, anteiso-C15) + fa4coa,Anteiso-C15:0 CoA Anteisopentadecanoyl-CoA → CoA + H+ + 1,2-dianteisopentadecanoyl-sn-glycerol 3-phosphate (12-methyl-tetradecanoyl, anteiso-C15) | cytosol | 2.3.1.51 | SPAR96_RS10900 | -
anteisopentadecanoyl-phosphatidate cytidylyltransferase | CTP + H+ + 1,2-dianteisopentadecanoyl-sn-glycerol 3-phosphate (12-methyl-tetradecanoyl, anteiso-C15) → CDP-1,2-dianteisopentadecanoylglycerol (12-methyl-tetradecanoyl, anteiso-C15) + Diphosphate | cytosol | 2.7.7.41 | SPAR96_RS04625 | -
anteisopentadecanoyl-CDPdiacylglycerolsn-glycerol-3-phosphate 3-phosphatidyltransferase | CDP-1,2-dianteisopentadecanoylglycerol (12-methyl-tetradecanoyl, anteiso-C15) + Glycerol 3-phosphate → CMP + H+ + Phosphatidylglycerophosphate (12-methyl-tetradecanoyl, anteiso-C15) | cytosol | 2.7.8.5 | SPAR96_RS14080 | -
anteisopentadecanoyl-Phosphatidylglycerophosphate phosphohydrolase | H2O + Phosphatidylglycerophosphate (12-methyl-tetradecanoyl, anteiso-C15) → Phosphatidylglycerol (12-methyl-tetradecanoyl, anteiso-C15) + phosphate | cytosol | 3.1.3.27 | SPAR96_RS12385 | -
anteisoheptadecanoyl-glycerol-3-phosphate O-acyltransferase | fa12coa,Anteiso-C17:0 CoA Anteisoheptadecanoyl-CoA + Glycerol 3-phosphate → 1-anteisoheptadecanoyl-sn-glycerol 3-phosphate (14-methyl-hexadecanoyl, anteiso-C17) + CoA | cytosol | 2.3.1.15 | SPAR96_RS03515 and SPAR96_RS07725 | -
anteisoheptadecanoyl-1-acylglycerol-3-phosphate O-acyltransferase | 1-anteisoheptadecanoyl-sn-glycerol 3-phosphate (14-methyl-hexadecanoyl, anteiso-C17) + fa12coa,Anteiso-C17:0 CoA Anteisoheptadecanoyl-CoA → CoA + 1,2-dianteisoheptadecanoyl-sn-glycerol 3-phosphate (14-methyl-hexadecanoyl, anteiso-C17) | cytosol | 2.3.1.51 | SPAR96_RS10900 | -
anteisoheptadecanoyl-phosphatidate cytidylyltransferase | CTP + H+ + 1,2-dianteisoheptadecanoyl-sn-glycerol 3-phosphate (14-methyl-hexadecanoyl, anteiso-C17) → CDP-1,2-dianteisoheptadecanoylglycerol (14-methyl-hexadecanoyl, anteiso-C17) + Diphosphate | cytosol | 2.7.7.41 | SPAR96_RS04625 | -
anteisoheptadecanoyl-CDPdiacylglycerolsn-glycerol-3-phosphate 3-phosphatidyltransferase | CDP-1,2-dianteisoheptadecanoylglycerol (14-methyl-hexadecanoyl, anteiso-C17) + Glycerol 3-phosphate → CMP + H+ + Phosphatidylglycerophosphate (14-methyl-hexadecanoyl, anteiso-C17) | cytosol | 2.7.8.5 | SPAR96_RS14080 | -
anteisoheptadecanoyl-Phosphatidylglycerophosphate phosphohydrolase | H2O + Phosphatidylglycerophosphate (14-methyl-hexadecanoyl, anteiso-C17) → Phosphatidylglycerol (14-methyl-hexadecanoyl, anteiso-C17) + phosphate | cytosol | 3.1.3.27 | SPAR96_RS12385 | -
anteisoheptadecanoyl-CDPdiacylglycerol-serine O-phosphatidyltransferase | CDP-1,2-dianteisoheptadecanoylglycerol (14-methyl-hexadecanoyl, anteiso-C17) + L-serine → CMP + H+ + Phosphatidylserine (14-methyl-hexadecanoyl, anteiso-C17) | cytosol | 2.7.8.8 | - | -
anteisoheptadecanoyl-phosphatidylserine decarboxylase | H+ + Phosphatidylserine (14-methyl-hexadecanoyl, anteiso-C17) → CO2 + Phosphatidylethanolamine (14-methyl-hexadecanoyl, anteiso-C17) | cytosol | 4.1.1.65 | - | -
anteisoheptadecanoyl-phosphatidic acid phosphatase | H2O + 1,2-dianteisoheptadecanoyl-sn-glycerol 3-phosphate (14-methyl-hexadecanoyl, anteiso-C17) → 1,2-Dianteisoheptadecanoyl-sn-glycerol + phosphate | cytosol | 3.1.3.4 | - | -
anteisoheptadecanoyl-UDP-glucosyltransferase (monoglucosyl) | 1,2-Dianteisoheptadecanoyl-sn-glycerol + UDPglucose ⇌ H+ + Monoglucosyl-1,2 dianteisoheptadecanoylglycerol + UDP | cytosol | - | - | -
anteisoheptadecanoyl-UDP-glucosyltransferase (diglucosyl) | Monoglucosyl-1,2 dianteisoheptadecanoylglycerol + UDPglucose ⇌ Diglucosyl-1,2 dianteisoheptadecanoylglycerol + H+ + UDP | cytosol | - | - | -
anteisoheptadecanoyl-Diacylglycerol kinase | 1,2-Dianteisoheptadecanoyl-sn-glycerol + ATP → ADP + H+ + 1,2-dianteisoheptadecanoyl-sn-glycerol 3-phosphate (14-methyl-hexadecanoyl, anteiso-C17) | cytosol | 2.7.1.107 | SPAR96_RS08315 | -
isotetradecanoyl-glycerol-3-phosphate O-acyltransferase | Glycerol 3-phosphate + H+ + fa1coa,Iso-C14:0 CoA Isotetradecanoyl-CoA → 1-isotetradecanoyl-sn-glycerol 3-phosphate (12-methyl-tridecanoyl, iso-C14) + CoA | cytosol | 2.3.1.15 | SPAR96_RS03515 and SPAR96_RS07725 | -
isotetradecanoyl-1-acylglycerol-3-phosphate O-acyltransferase | 1-isotetradecanoyl-sn-glycerol 3-phosphate (12-methyl-tridecanoyl, iso-C14) + fa1coa,Iso-C14:0 CoA Isotetradecanoyl-CoA → CoA + H+ + 1,2-diisotetradecanoyl-sn-glycerol 3-phosphate (12-methyl-tridecanoyl, iso-C14) | cytosol | 2.3.1.51 | SPAR96_RS10900 | -
isotetradecanoyl-phosphatidate cytidylyltransferase | CTP + H+ + 1,2-diisotetradecanoyl-sn-glycerol 3-phosphate (12-methyl-tridecanoyl, iso-C14) → CDP-1,2-diisotetradecanoylglycerol (12-methyl-tridecanoyl, iso-C14) + Diphosphate | cytosol | 2.7.7.41 | SPAR96_RS04625 | -
isotetradecanoyl-CDPdiacylglycerolsn-glycerol-3-phosphate 3-phosphatidyltransferase | CDP-1,2-diisotetradecanoylglycerol (12-methyl-tridecanoyl, iso-C14) + Glycerol 3-phosphate → CMP + H+ + Phosphatidylglycerophosphate (12-methyltridecanoyl, iso-C14) | cytosol | 2.7.8.5 | SPAR96_RS14080 | -
isotetradecanoyl-Phosphatidylglycerophosphate phosphohydrolase | H2O + Phosphatidylglycerophosphate (12-methyltridecanoyl, iso-C14) → Phosphatidylglycerol (12-methyltridecanoyl, iso-C14) + phosphate | cytosol | 3.1.3.27 | SPAR96_RS12385 | -
isopentadecanoyl-glycerol-3-phosphate O-acyltransferase | Glycerol 3-phosphate + H+ + fa3coa,Iso-C15:0 CoA Isopentadecanoyl-CoA → 1-isopentadecanoyl-sn-glycerol 3-phosphate (13-methyl-tetradecanoyl, iso-C15) + CoA | cytosol | 2.3.1.15 | SPAR96_RS03515 and SPAR96_RS07725 | -
isopentadecanoyl-1-acylglycerol-3-phosphate O-acyltransferase | 1-isopentadecanoyl-sn-glycerol 3-phosphate (13-methyl-tetradecanoyl, iso-C15) + fa3coa,Iso-C15:0 CoA Isopentadecanoyl-CoA → CoA + H+ + 1,2-diisopentadecanoyl-sn-glycerol 3-phosphate (13-methyl-tetradecanoyl, iso-C15) | cytosol | 2.3.1.51 | SPAR96_RS10900 | -
isopentadecanoyl-phosphatidate cytidylyltransferase | CTP + H+ + 1,2-diisopentadecanoyl-sn-glycerol 3-phosphate (13-methyl-tetradecanoyl, iso-C15) → CDP-1,2-diisopentadecanoylglycerol (13-methyl-tetradecanoyl, iso-C15) + Diphosphate | cytosol | 2.7.7.41 | SPAR96_RS04625 | -
isopentadecanoyl-CDPdiacylglycerolsn-glycerol-3-phosphate 3-phosphatidyltransferase | CDP-1,2-diisopentadecanoylglycerol (13-methyl-tetradecanoyl, iso-C15) + Glycerol 3-phosphate → CMP + H+ + Phosphatidylglycerophosphate (13-methyltetradecanoyl, iso-C15) | cytosol | 2.7.8.5 | SPAR96_RS14080 | -
isopentadecanoyl-Phosphatidylglycerophosphate phosphohydrolase | H2O + Phosphatidylglycerophosphate (13-methyltetradecanoyl, iso-C15) → Phosphatidylglycerol (13-methyltetradecanoyl, iso-C15) + phosphate | cytosol | 3.1.3.27 | SPAR96_RS12385 | -
isohexadecanoyl-glycerol-3-phosphate O-acyltransferase | Glycerol 3-phosphate + H+ + fa6coa,Iso-C16:0 CoA Isohexadecanoyl-CoA → 1-isohexadecanoyl-sn-glycerol 3-phosphate (14-methyl-pentadecanoyl, iso-C16) + CoA | cytosol | 2.3.1.15 | SPAR96_RS03515 and SPAR96_RS07725 | -
isohexadecanoyl-1-acylglycerol-3-phosphate O-acyltransferase | 1-isohexadecanoyl-sn-glycerol 3-phosphate (14-methyl-pentadecanoyl, iso-C16) + fa6coa,Iso-C16:0 CoA Isohexadecanoyl-CoA → CoA + H+ + 1,2-diisohexadecanoyl-sn-glycerol 3-phosphate (14-methyl-pentadecanoyl, iso-C16) | cytosol | 2.3.1.51 | SPAR96_RS10900 | -
isohexadecanoyl-phosphatidate cytidylyltransferase | CTP + H+ + 1,2-diisohexadecanoyl-sn-glycerol 3-phosphate (14-methyl-pentadecanoyl, iso-C16) → CDP-1,2-diisohexadecanoylglycerol (14-methyl-pentadecanoyl, iso-C16) + Diphosphate | cytosol | 2.7.7.41 | SPAR96_RS04625 | -
isohexadecanoyl-CDPdiacylglycerolsn-glycerol-3-phosphate 3-phosphatidyltransferase | CDP-1,2-diisohexadecanoylglycerol (14-methyl-pentadecanoyl, iso-C16) + Glycerol 3-phosphate → CMP + H+ + Phosphatidylglycerophosphate (14-methylpentadecanoyl, iso-C16) | cytosol | 2.7.8.5 | SPAR96_RS14080 | -
isohexadecanoyl-Phosphatidylglycerophosphate phosphohydrolase | H2O + Phosphatidylglycerophosphate (14-methylpentadecanoyl, iso-C16) → Phosphatidylglycerol (14-methylpentadecanoyl, iso-C16) + phosphate | cytosol | 3.1.3.27 | SPAR96_RS12385 | -
isoheptadecanoyl-glycerol-3-phosphate O-acyltransferase | Glycerol 3-phosphate + fa11coa, Iso-C17:0 CoA Isoheptadecanoyl-CoA → 1-isoheptadecanoyl-sn-glycerol 3-phosphate (15-methyl-hexadecanoyl, iso-C17) + CoA | cytosol | 2.3.1.15 | SPAR96_RS03515 and SPAR96_RS07725 | -
isoheptadecanoyl-1-acylglycerol-3-phosphate O-acyltransferase | 1-isoheptadecanoyl-sn-glycerol 3-phosphate (15-methyl-hexadecanoyl, iso-C17) + fa11coa, Iso-C17:0 CoA Isoheptadecanoyl-CoA → CoA + 1,2-diisoheptadecanoyl-sn-glycerol 3-phosphate (15-methyl-hexadecanoyl, iso-C17) | cytosol | 2.3.1.51 | SPAR96_RS10900 | -
isoheptadecanoyl-phosphatidate cytidylyltransferase | CTP + H+ + 1,2-diisoheptadecanoyl-sn-glycerol 3-phosphate (15-methyl-hexadecanoyl, iso-C17) → CDP-1,2-diisoheptadecanoylglycerol (15-methyl-hexadecanoyl, iso-C17) + Diphosphate | cytosol | 2.7.7.41 | SPAR96_RS04625 | -
isoheptadecanoyl-CDPdiacylglycerolsn-glycerol-3-phosphate 3-phosphatidyltransferase | CDP-1,2-diisoheptadecanoylglycerol (15-methyl-hexadecanoyl, iso-C17) + Glycerol 3-phosphate → CMP + H+ + Phosphatidylglycerophosphate (15-methyl-hexadecanoyl, iso-C17) | cytosol | 2.7.8.5 | SPAR96_RS14080 | -
isoheptadecanoyl-Phosphatidylglycerophosphate phosphohydrolase | H2O + Phosphatidylglycerophosphate (15-methyl-hexadecanoyl, iso-C17) → Phosphatidylglycerol (15-methyl-hexadecanoyl, iso-C17) + phosphate | cytosol | 3.1.3.27 | SPAR96_RS12385 | -
isoheptadecanoyl-CDPdiacylglycerol-serine O-phosphatidyltransferase | CDP-1,2-diisoheptadecanoylglycerol (15-methyl-hexadecanoyl, iso-C17) + L-serine → CMP + H+ + Phosphatidylserine (15-methyl-hexadecanoyl, iso-C17) | cytosol | 2.7.8.8 | - | -
isoheptadecanoyl-phosphatidylserine decarboxylase | H+ + Phosphatidylserine (15-methyl-hexadecanoyl, iso-C17) → CO2 + Phosphatidylethanolamine (15-methyl-hexadecanoyl, iso-C17) | cytosol | 4.1.1.65 | - | -
isoheptadecanoyl-phosphatidic acid phosphatase | H2O + 1,2-diisoheptadecanoyl-sn-glycerol 3-phosphate (15-methyl-hexadecanoyl, iso-C17) → 1,2-Diisoheptadecanoyl-sn-glycerol + phosphate | cytosol | 3.1.3.4 | - | -
isoheptadecanoyl-Diacylglycerol kinase | 1,2-Diisoheptadecanoyl-sn-glycerol + ATP → ADP + H+ + 1,2-diisoheptadecanoyl-sn-glycerol 3-phosphate (15-methyl-hexadecanoyl, iso-C17) | cytosol | 2.7.1.107 | SPAR96_RS08315 | -
glycerol-3-phosphate cytidylyltransferase | CTP + Glycerol 3-phosphate + H+ → CDPglycerol + Diphosphate | cytosol | 2.7.7.39 | - | -
Glycerol-3-Phosphate Dehydrogenase (NAD) | Glycerol 3-phosphate + NAD+ ⇌ Dihydroxyacetone phosphate + H+ + NADH | cytosol | 1.1.1.94 | SPAR96_RS13410 | -
glycerol-3-phosphate dehydrogenase (NADP) | Glycerol 3-phosphate + NADP+ → Dihydroxyacetone phosphate + H+ + NADPH | cytosol | 1.1.1.94 | SPAR96_RS13410 | -
glycerol 3 phosphate oxidase | Glycerol 3-phosphate + O2 → Dihydroxyacetone phosphate + Hydrogen peroxide | cytosol | 1.1.3.21 | SPAR96_RS13895 | -
apolipoprotein N acyl transferase | Acetyl-CoA + H2O + 2,3,4,5-Tetrahydrodipicolinate ⇌ N Acetyl L 2 amino 6 oxopimelate + CoA | cytosol | 2.3.1.- | 760837.3.21.peg | -
diacylglycerol kinase (n-C12:0) | 1,2-Diacyl-sn-glycerol (didodecanoyl, n-C12:0) + ATP → ADP + H+ + 1,2-didodecanoyl-sn-glycerol 3-phosphate | cytosol | 2.7.1.107 | SPAR96_RS08315 | -
diacylglycerol kinase (n-C14:0) | 1,2-Diacyl-sn-glycerol (ditetradecanoyl, n-C14:0) + ATP → ADP + H+ + 1,2-ditetradecanoyl-sn-glycerol 3-phosphate | cytosol | 2.7.1.107 | SPAR96_RS08315 | -
diacylglycerol kinase (n-C14:1) | 1,2-Diacyl-sn-glycerol (ditetradec-7-enoyl, n-C14:1) + ATP → ADP + H+ + 1,2-ditetradec-7-enoyl-sn-glycerol 3-phosphate | cytosol | 2.7.1.107 | SPAR96_RS08315 | -
diacylglycerol kinase (n-C16:0) | 1,2-Diacyl-sn-glycerol (dihexadecanoyl, n-C16:0) + ATP → ADP + H+ + 1,2-dihexadecanoyl-sn-glycerol 3-phosphate | cytosol | 2.7.1.107 | SPAR96_RS08315 | -
diacylglycerol kinase (n-C16:1) | 1,2-Diacyl-sn-glycerol (dihexadec-9-enoyl, n-C16:1) + ATP → ADP + H+ + 1,2-dihexadec-9-enoyl-sn-glycerol 3-phosphate | cytosol | 2.7.1.107 | SPAR96_RS08315 | -
diacylglycerol kinase (n-C18:1) | 1,2-Diacyl-sn-glycerol (dioctadec-11-enoyl, n-C18:1) + ATP → ADP + H+ + 1,2-dioctadec-11-enoyl-sn-glycerol 3-phosphate | cytosol | 2.7.1.107 | SPAR96_RS08315 | -
Glycerophosphodiester Phosphodiesterase (Glycerophosphocholine) | sn-Glycero-3-phosphocholine + H2O → Choline + Glycerol 3-phosphate + H+ | cytosol | 3.1.4.2, 3.1.4.46 | SPAR96_RS12440 or SPAR96_RS08440 | -
Glycerophosphodiester phosphodiesterase (Glycerophosphoethanolamine) | sn-Glycero-3-phosphoethanolamine + H2O → Ethanolamine + Glycerol 3-phosphate + H+ | cytosol | 3.1.4.46 | SPAR96_RS12440 or SPAR96_RS08440 | -
Glycerophosphodiester phosphodiesterase (Glycerophosphoglycerol) | Glycerophosphoglycerol + H2O → Glycerol 3-phosphate + Glycerol + H+ | cytosol | 3.1.4.46 | SPAR96_RS12440 or SPAR96_RS08440 | -
anteisopentadecanoyl-Diacylglycerol kinase | 1,2-Dianteisopentadecanoyl-sn-glycerol + ATP → ADP + H+ + 1,2-dianteisopentadecanoyl-sn-glycerol 3-phosphate (12-methyl-tetradecanoyl, anteiso-C15) | cytosol | 2.7.1.107 | SPAR96_RS08315 | -
isohexadecanoyl-Diacylglycerol kinase | 1,2-Diisohexadecanoyl-sn-glycerol + ATP → ADP + H+ + 1,2-diisohexadecanoyl-sn-glycerol 3-phosphate (14-methyl-pentadecanoyl, iso-C16) | cytosol | 2.7.1.107 | SPAR96_RS08315 | -
isopentadecanoyl-Diacylglycerol kinase | 1,2-Diisopentadecanoyl-sn-glycerol + ATP → ADP + H+ + 1,2-diisopentadecanoyl-sn-glycerol 3-phosphate (13-methyl-tetradecanoyl, iso-C15) | cytosol | 2.7.1.107 | SPAR96_RS08315 | -
isotetradecanoyl-Diacylglycerol kinase | 1,2-Diisotetradecanoyl-sn-glycerol + ATP → ADP + H+ + 1,2-diisotetradecanoyl-sn-glycerol 3-phosphate (12-methyl-tridecanoyl, iso-C14) | cytosol | 2.7.1.107 | SPAR96_RS08315 | -